Terpenoid backbone biosynthesis in Geobacillus thermodenitrificans (strain NG80-2)
Subsystem of Path2Models BMID000000141494, a genome-scale metabolic model of Geobacillus thermodenitrificans (strain NG80-2). It holds 18 reactions and 24 genes.
The model assigns no subsystems; reactions are grouped by the KEGG pathway of their KEGG reaction, so a group may be only a fragment of its pathway. Arrows are two-way because the pipeline did not curate directions.

1. Acetyl-CoA:acetyl-CoA C-acetyltransferase (MNXR341_i), EC 2.3.1.16, 2.3.1.9
   CoA + acetoacetyl-CoA(4-) ⇌ 2 acetyl-CoA(4-)  (intracellular)
   Genes: GTNG_1507

2. 1-Deoxy-D-xylulose-5-phosphate pyruvate-lyase (carboxylating) (MNXR1819_i), EC 2.2.1.7
   H(+) + pyruvate + D-glyceraldehyde 3-phosphate ⇌ CO(2) + 1-deoxy-D-xylulose 5-phosphate(2-)  (intracellular)
   Genes: GTNG_2322 or MetaCyc_GIXT_2400_MONOMER

3. 1-Deoxy-D-xylulose-5-phosphate isomeroreductase (MNXR1818_i), EC 1.1.1.267
   H(+) + NADPH + 1-deoxy-D-xylulose 5-phosphate(2-) ⇌ 2-C-methyl-D-erythritol 4-phosphate(2-) + NADP(+)  (intracellular)
   Genes: GTNG_1109 or MetaCyc_GIXT_1179_MONOMER

4. CTP: 2-C-Methyl-D-erythritol 4-phosphate cytidylyltransferase (MNXR3483_i), EC 2.7.7.60
   H(+) + diphosphate(3-) + 4-CDP-2-C-methyl-D-erythritol(2-) ⇌ H(+) + 2-C-methyl-D-erythritol 4-phosphate(2-) + CTP(3-)  (intracellular)
   Genes: GTNG_0081 or MetaCyc_GIXT_105_MONOMER

5. dimethyallyl diphosphate:NADP+ oxidoreductase (MNXR57608_i), EC 1.17.1.2
   Dimethylallyl diphosphate + H2O + NADP(+) ⇌ H(+) + NADPH + 1-hydroxy-2-methyl-2-(E)-butenyl 4-diphosphate  (intracellular)
   Genes: GTNG_2414 or MetaCyc_GIXT_2491_MONOMER

6. (E)-4-hydroxy-3-methylbut-2-en-1-yl-diphosphate:oxidized ferredoxin oxidoreductase (hydrating) (MNXR57061_i), EC 1.17.7.1
   H(+) + 2-C-methyl-D-erythritol 2,4-cyclic diphosphate(2-) + 2 reduced ferredoxin ⇌ 2 oxidized ferredoxin + H2O + 1-hydroxy-2-methyl-2-(E)-butenyl 4-diphosphate  (intracellular)
   Genes: GTNG_2403 or MetaCyc_GIXT_2480_MONOMER

7. R08210 (MNXR55241_i), EC 1.17.1.2
   Dimethylallyl diphosphate + H2O + NAD(+) ⇌ H(+) + NADH(2-) + 1-hydroxy-2-methyl-2-(E)-butenyl 4-diphosphate  (intracellular)
   Genes: GTNG_2414

8. isopentenyl-diphosphate:NAD(P)+ oxidoreductase (MNXR57060_i), EC 1.17.1.2
   H2O + NADP(+) + Isopentenyl diphosphate ⇌ H(+) + NADPH + 1-hydroxy-2-methyl-2-(E)-butenyl 4-diphosphate  (intracellular)
   Genes: GTNG_2414 or MetaCyc_GIXT_2491_MONOMER

9. isopentenyl-diphosphate:NAD+ oxidoreductase (MNXR55660_i), EC 1.17.1.2
   H2O + NAD(+) + Isopentenyl diphosphate ⇌ H(+) + NADH(2-) + 1-hydroxy-2-methyl-2-(E)-butenyl 4-diphosphate  (intracellular)
   Genes: GTNG_2414

10. 2-trans,6-trans-farnesol:NADP+ 1-oxidoreductase (MNXR7098_i), EC 1.1.1.216
   H(+) + (2E,6E)-farnesal + NADPH ⇌ (2E,6E)-farnesol + NADP(+)  (intracellular)

11. ATP:4-(Cytidine 5'-diphospho)-2-C-methyl-D-erythritol 2-phosphotransferase (MNXR1102_i), EC 2.7.1.148
   H(+) + 4-CDP-2-C-methyl-D-erythritol 2-phosphate + ADP ⇌ 4-CDP-2-C-methyl-D-erythritol(2-) + ATP  (intracellular)
   Genes: GTNG_0039 or MetaCyc_GIXT_49_MONOMER

12. 2-Phospho-4-(cytidine 5'-diphospho)-2-C-methyl-D-erythritol CMP-lyase (cyclizing) (MNXR3474_i), EC 4.6.1.12
   4-CDP-2-C-methyl-D-erythritol 2-phosphate ⇌ 2-C-methyl-D-erythritol 2,4-cyclic diphosphate(2-) + CMP  (intracellular)
   Genes: GTNG_0082 or MetaCyc_GIXT_106_MONOMER

13. Isopentenyl-diphosphate delta3-delta2-isomerase (MNXR55657_i), EC 5.3.3.2
   Dimethylallyl diphosphate ⇌ Isopentenyl diphosphate  (intracellular)

14. GPPSYN-RXN (MNXR55238_i), EC 2.5.1.1, 2.5.1.10, 2.5.1.29
   Dimethylallyl diphosphate + Isopentenyl diphosphate ⇌ Geranyl diphosphate + diphosphate(3-)  (intracellular)
   Genes: GTNG_2323 or MetaCyc_GIXT_2401_MONOMER

15. Geranyl-diphosphate:isopentenyl-diphosphate geranyltrans-transferase (MNXR55607_i), EC 2.5.1.1, 2.5.1.10, 2.5.1.29
   Geranyl diphosphate + Isopentenyl diphosphate ⇌ diphosphate(3-) + Farnesyl diphosphate  (intracellular)
   Genes: GTNG_2323 or MetaCyc_GIXT_2401_MONOMER

16. (2E,6E)-farnesyl-diphosphate:isopentenyl-diphosphate cistransferase (adding 8 isopentenyl units) (MNXR55990_i), EC 2.5.1.31
   Farnesyl diphosphate + 8 Isopentenyl diphosphate ⇌ 8 diphosphate(3-) + Undecaprenyl diphosphate  (intracellular)
   Genes: GTNG_1107 or MetaCyc_GIXT_1177_MONOMER or MetaCyc_GIXT_1938_MONOMER

17. trans,trans-Farnesyl-diphosphate:isopentenyl-diphosphate farnesyltranstransferase (MNXR55435_i), EC 2.5.1.29
   Farnesyl diphosphate + Isopentenyl diphosphate ⇌ diphosphate(3-) + Geranylgeranyl diphosphate  (intracellular)
   Genes: GTNG_2323

18. (2E,6E)-farnesyl-diphosphate:isopentenyl-diphosphate farnesyltranstransferase (adding 4 isopentenyl units) (MNXR57009_i), EC 2.5.1.30
   Farnesyl diphosphate + 4 Isopentenyl diphosphate ⇌ 4 diphosphate(3-) + all-trans-Heptaprenyl diphosphate  (intracellular)
   Genes: GTNG_2144 or GTNG_2146 or MetaCyc_GIXT_2223_MONOMER or MetaCyc_GIXT_2225_MONOMER

Genes: GTNG_1507, GTNG_2322, MetaCyc_GIXT_2400_MONOMER, GTNG_1109, MetaCyc_GIXT_1179_MONOMER, GTNG_0081, MetaCyc_GIXT_105_MONOMER, GTNG_0039, MetaCyc_GIXT_49_MONOMER, GTNG_0082, MetaCyc_GIXT_106_MONOMER, GTNG_2403, MetaCyc_GIXT_2480_MONOMER, GTNG_2414, MetaCyc_GIXT_2491_MONOMER, GTNG_2323, MetaCyc_GIXT_2401_MONOMER, GTNG_1107, MetaCyc_GIXT_1177_MONOMER, MetaCyc_GIXT_1938_MONOMER, GTNG_2144, GTNG_2146, MetaCyc_GIXT_2223_MONOMER, MetaCyc_GIXT_2225_MONOMER